Ubiquinone and other terpenoid-quinone biosynthesis in Streptococcus pyogenes M1 476
Subsystem of 1207470.4 (emmamglass/PATHGENN), a genome-scale metabolic model of Streptococcus pyogenes M1 476. It holds 7 reactions and 3 genes.
The model file names no subsystems; reactions are grouped by the subsystem or pathway that their identifiers have in BiGG, VMH, KEGG or MetaCyc, so a group may be only a fragment of its pathway.
The model names genes by KEGG entries, such as blau:DQQ01_10870. These are probably homologs, not this organism's own genes.

1. R05614 (rxn32357_c), EC 2.1.1.64
   2-Octaprenyl-3-methyl-5-hydroxy-6-methoxy-1,4-benzoquinone + S-Adenosyl-L-methionine ⇌ Ubiquinone-8 + S-Adenosyl-homocysteine + 3 H+  (cytosol)
   Genes: blau:DQQ01_10870

2. S-Adenosyl-L-Methionine:3-(All-Trans-Octaprenyl)Benzene-1,2-Diol 2-O-Methyltransferase (rxn03395_c), EC 2.1.1.222
   2-Octaprenyl-6-hydroxyphenol + S-Adenosyl-L-methionine ⇌ 2-Octaprenyl-6-methoxyphenol + S-Adenosyl-homocysteine + H+  (cytosol)
   Genes: blau:DQQ01_10870

3. S-Adenosyl-L-Methionine:3-Polyprenylcatechol 1-O-Methyltransferase; (rxn33220_c), EC 2.1.1.-, 2.1.1.222
   3-Polyprenylcatechol + S-Adenosyl-L-methionine ⇌ 2-Polyprenyl-6-methoxyphenol + S-Adenosyl-homocysteine + H+  (cytosol)
   Genes: blau:DQQ01_10870

4. R08781 (rxn15785_c), EC 2.1.1.114, 2.1.1.64
   2-Polyprenyl-3-methyl-5-hydroxy-6-methoxy-1,4-benzoquinone + S-Adenosyl-L-methionine ⇌ S-Adenosyl-homocysteine + Q  (cytosol)
   Genes: blau:DQQ01_10870

5. Tyrosine Transaminase (rxn37937_c), EC 2.6.1.1, 2.6.1.5, 2.6.1.57
   L-Tyrosine + 2-Oxoglutarate ⇌ p-hydroxyphenylpyruvate + L-Glutamate  (cytosol)
   Genes: mdv:C5Q96_00430

6. RXN-2562 (rxn23800_c), EC 2.1.1.95
   delta-Tocopherol + S-Adenosyl-L-methionine → beta-Tocopherol + S-Adenosyl-homocysteine + H+  (cytosol)
   Genes: cya:CYA_2254

7. S-adenosyl-L-methionine:gamma-tocopherol 5-O-methyltransferase (rxn27334_c), EC 2.1.1.95
   gamma-Tocopherol + S-Adenosyl-L-methionine → Vitamin E + S-Adenosyl-homocysteine + H+  (cytosol)
   Genes: cya:CYA_2254